# Taurine and hypotaurine metabolism - Variovorax paradoxus S110
KEGG pathway vap00430
Organism: Variovorax paradoxus S110 (Prokaryotes > Bacteria > Betaproteobacteria > Variovorax)
Derived from the reference map by orthology, which does not show that the pathway is active here.
Class: Metabolism > Metabolism of other amino acids

[Phosphate acetyltransferase-acetate kinase pathway, acetyl-CoA => acetate (module M00579, complete in this genome)]
1) Acetyl-CoA <=> Acetyl phosphate. Acetyl-CoA + Orthophosphate <=> CoA + Acetyl phosphate (R00230, EC 2.3.1.8). Catalysed by phosphate acetyltransferase: Vapar_3808.
2) Acetyl phosphate <=> Acetate. ATP + Acetate <=> ADP + Acetyl phosphate (R00315, EC 2.7.2.1). Catalysed by acetate kinase: Vapar_3824.

[Further reactions]
Sulfoacetaldehyde => Acetyl phosphate + Sulfite. Sulfoacetaldehyde + Orthophosphate <=> Acetyl phosphate + Sulfite (R05651, EC 2.3.3.15). Catalysed by sulfoacetaldehyde acetyltransferase: Vapar_3825.
Sulfoacetate => Sulfoacetyl-CoA. Sulfoacetate + CoA + ATP <=> Sulfoacetyl-CoA + AMP + Diphosphate (R13030, EC 6.2.1.-). Catalysed by sulfoacetate-CoA ligase: Vapar_3832.
Sulfoacetyl-CoA => Sulfoacetaldehyde. Sulfoacetaldehyde + CoA + NADP+ <=> Sulfoacetyl-CoA + NADPH + H+ (R09557, EC 1.2.1.81). Catalysed by sulfoacetaldehyde dehydrogenase: Vapar_3831.
Taurine => Sulfoacetaldehyde. Taurine + H2O + 2 Ferricytochrome c <=> Sulfoacetaldehyde + Ammonia + 2 Ferrocytochrome c + 2 H+ (R01685, EC 1.4.2.-). Catalysed by taurine dehydrogenase small subunit: Vapar_3849; taurine dehydrogenase large subunit: Vapar_3850.
Taurine => 5-L-Glutamyl-taurine. (5-L-Glutamyl)-peptide + Taurine <=> Peptide + 5-L-Glutamyl-taurine (R01687, EC 2.3.2.2). Catalysed by gamma-glutamyltranspeptidase / glutathione hydrolase: Vapar_1782, Vapar_1625, Vapar_1640, Vapar_1254.

[Modules complete in this genome]
Phosphate acetyltransferase-acetate kinase pathway, acetyl-CoA => acetate (M00579)
